Lactobacillus plantarum WCFS1 (ModelSEED/ProjectNotebooks): Inositol phosphate metabolism
Organism: Lactiplantibacillus plantarum WCFS1
3 reactions and 2 genes.
The model file names no subsystems; reactions are grouped by the subsystem or pathway that their identifiers have in BiGG, VMH, KEGG or MetaCyc, so a group may be only a fragment of its pathway.

1. myo-Inositol 1-phosphate phosphahydrolase, EC 3.1.3.25
   Inositol 1-phosphate + H2O => L-Inositol + Phosphate + H+  (cytosol)
   Genes: peg_1788

2. myo-Inositol 4-phosphate phosphahydrolase, EC 3.1.3.25
   Inositol 4-phosphate + H2O => L-Inositol + Phosphate + H+  (cytosol)
   Genes: peg_1788

3. 2,4,6/3,5-Pentahydroxycyclohexanone hydro-lyase, EC 4.2.1.44
   2-Inosose => DKDI + H2O  (cytosol)
   Genes: peg_2940